Biosynthesis of various plant secondary metabolites - Dactylosporangium vinaceum NRRL B-16293
KEGG pathway dmat00999
Organism: Dactylosporangium vinaceum NRRL B-16293 (Prokaryotes > Bacteria > Actinomycetota > Dactylosporangium)
Projected from a reference pathway through KEGG orthologs, so not all of it need apply to this organism.
Class: Metabolism > Biosynthesis of other secondary metabolites

Reactions:
L-Methionine => S-Adenosyl-L-methionine. Orthophosphate + Diphosphate + S-Adenosyl-L-methionine <=> ATP + L-Methionine + H2O (R00177, EC 2.5.1.6). Catalysed by S-adenosylmethionine synthetase: metK (Dmats_24385), metK (Dmats_26595), metK (Dmats_36735).
cis-beta-D-Glucosyl-2-hydroxycinnamate => cis-2-Hydroxycinnamate. cis-beta-D-Glucosyl-2-hydroxycinnamate + H2O <=> cis-2-Hydroxycinnamate + D-Glucose (R04998, EC 3.2.1.21). Catalysed by beta-glucosidase: Dmats_14310, Dmats_22205, Dmats_24890, Dmats_33880; beta-glucosidase: Dmats_09075, Dmats_10395, Dmats_16615, Dmats_23140, Dmats_29195, Dmats_39720.
